A KEGG organism pathway
Organism: Cronobacter sakazakii ES15 (Prokaryotes > Bacteria > Enterobacteria > Cronobacter)
Projected from a reference pathway through KEGG orthologs, so not all of it need apply to this organism.

Reactions
- 2-Hydroxymuconate <=> gamma-Oxalocrotonate (R03966, EC 5.3.2.6). Catalysed by 4-oxalocrotonate tautomerase: ES15_2031.
- Acetaldehyde => Acetyl-CoA. Acetaldehyde + CoA + NAD+ <=> Acetyl-CoA + NADH + H+ (R00228, EC 1.2.1.10). Catalysed by acetaldehyde dehydrogenase / alcohol dehydrogenase: adhE (ES15_1765).
- 2-Hydroxy-5-methyl-cis,cis-muconate <=> 2-Oxo-5-methyl-cis-muconate (R05389, EC 5.3.2.6). Catalysed by 4-oxalocrotonate tautomerase: ES15_2031.
- 2-Carboxy-2,5-dihydro-5-oxofuran-2-acetate => 2-Oxo-2,3-dihydrofuran-5-acetate. 2-Carboxy-2,5-dihydro-5-oxofuran-2-acetate <=> 2-Oxo-2,3-dihydrofuran-5-acetate + CO2 (R03470, EC 4.1.1.44). Catalysed by 4-carboxymuconolactone decarboxylase: pcaC (ES15_0985).
- Phenol => 4-Hydroxybenzoate. 4-Hydroxybenzoate <=> Phenol + CO2 (R01238, EC 4.1.1.61). Catalysed by vanillate/4-hydroxybenzoate decarboxylase subunit C: ES15_0815; flavin prenyltransferase: ubiX1 (ES15_0814), ubiX2 (ES15_1161); vanillate/4-hydroxybenzoate decarboxylase subunit D: ES15_0816.
- 1-Hydroxymethylnaphthalene => 1-Naphthaldehyde. 1-Hydroxymethylnaphthalene + NAD+ <=> 1-Naphthaldehyde + NADH + H+ (R06917, EC 1.1.1.1). Catalysed by S-(hydroxymethyl)glutathione dehydrogenase / alcohol dehydrogenase: frmA (ES15_1892); acetaldehyde dehydrogenase / alcohol dehydrogenase: adhE; alcohol dehydrogenase, propanol-preferring: adhP (ES15_1866); alcohol dehydrogenase: yiaY (ES15_3786).
- (2-Naphthyl)methanol => 2-Naphthaldehyde. (2-Naphthyl)methanol + NAD+ <=> 2-Naphthaldehyde + NADH + H+ (R06927, EC 1.1.1.1). Catalysed by S-(hydroxymethyl)glutathione dehydrogenase / alcohol dehydrogenase: frmA; acetaldehyde dehydrogenase / alcohol dehydrogenase: adhE; alcohol dehydrogenase, propanol-preferring: adhP; alcohol dehydrogenase: yiaY.

Name of this pathway: Degradation of aromatic compounds - Cronobacter sakazakii ES15
KEGG pathway csk01220
Class: Pathway map
